GCF_020709275.1 (pascalaldo/bigg_models_data): Murein Biosynthesis
Organism: an organism or community that the file does not name
11 reactions and 6 genes.
The model file names no subsystems; reactions are grouped by the subsystem or pathway that their identifiers have in BiGG, VMH, KEGG or MetaCyc, so a group may be only a fragment of its pathway.

1. Murein D,D-carboxypeptidase (murein5p3p) (periplasm), EC 3.4.16.4
   H2O + Two linked disacharide pentapeptide and tripeptide murein units (uncrosslinked, middle of chain) -> D-Alanine + Two linked disacharide tetrapeptide and tripeptide murein units (uncrosslinked, middle of chain)  (periplasm)
   Genes: CLOINNGCF_020709275_04985
   MetaNetX MNXR143209

2. Murein polymerizing transglycosylase
   2 Undecaprenyl-diphospho-N-acetylmuramoyl-(N-acetylglucosamine)-L-ala-D-glu-meso-2,6-diaminopimeloyl-D-ala-D-ala [cytosol] -> 2 H+ [cytosol] + Two linked disacharide pentapeptide murein units (uncrosslinked, middle of chain) [periplasm] + 2 Undecaprenyl diphosphate [cytosol]
   Genes: CLOINNGCF_020709275_03505 or CLOINNGCF_020709275_03775 or CLOINNGCF_020709275_11455 or CLOINNGCF_020709275_17805 or CLOINNGCF_020709275_18520 or (CLOINNGCF_020709275_03505 and CLOINNGCF_020709275_18520) or (CLOINNGCF_020709275_03775 and CLOINNGCF_020709275_17805) or (CLOINNGCF_020709275_17805 and CLOINNGCF_020709275_18520)
   MetaNetX MNXR143249

3. Murein crosslinking transpeptidase 1A:(A2pm->D-ala) (periplasm)
   Two linked disacharide pentapeptide murein units (uncrosslinked, middle of chain) -> D-Alanine + Two disacharide linked murein units, pentapeptide crosslinked tetrapeptide (A2pm->D-ala) (middle of chain)  (periplasm)
   Genes: CLOINNGCF_020709275_03775 or CLOINNGCF_020709275_18520
   MetaNetX MNXR101426

4. Murein D,D-carboxypeptidase (murein5px4p) (periplasm), EC 3.4.16.4
   H2O + Two disacharide linked murein units, pentapeptide crosslinked tetrapeptide (A2pm->D-ala) (middle of chain) -> D-Alanine + Two disacharide linked murein units, tetrapeptide corsslinked tetrapeptide (A2pm->D-ala) (middle of chain)  (periplasm)
   Genes: CLOINNGCF_020709275_04985
   MetaNetX MNXR143206

5. Murein crosslinking transpeptidase 1B:(A2pm->A2pm) (periplasm)
   Two linked disacharide pentapeptide murein units (uncrosslinked, middle of chain) -> D-Alanyl-D-alanine + Two disacharide linked murein units, pentapeptide corsslinked tripeptide (A2pm->A2pm) (middle of chain)  (periplasm)
   Genes: CLOINNGCF_020709275_03775 or CLOINNGCF_020709275_18520
   MetaNetX MNXR143204

6. Murein D,D-carboxypeptidase (murein5p5p) (periplasm), EC 3.4.16.4
   H2O + Two linked disacharide pentapeptide murein units (uncrosslinked, middle of chain) -> D-Alanine + Two linked disacharide pentapeptide and tetrapeptide murein units (uncrosslinked, middle of chain)  (periplasm)
   Genes: CLOINNGCF_020709275_04985
   MetaNetX MNXR101431

7. Murein D,D-carboxypeptidase (murein5p4p) (periplasm), EC 3.4.16.4
   H2O + Two linked disacharide pentapeptide and tetrapeptide murein units (uncrosslinked, middle of chain) -> D-Alanine + Two linked disacharide tetrapeptide murein units (uncrosslinked, middle of chain)  (periplasm)
   Genes: CLOINNGCF_020709275_04985
   MetaNetX MNXR143208

8. Murein L,D-carboxypeptidase (murein4p4p) (periplasm), EC 3.4.17.13
   H2O + Two linked disacharide tetrapeptide murein units (uncrosslinked, middle of chain) -> D-Alanine + Two linked disacharide tetrapeptide and tripeptide murein units (uncrosslinked, middle of chain)  (periplasm)
   MetaNetX MNXR143238

9. Murein polymerizing transglycosylase 2 (three linked units)
   Two linked disacharide pentapeptide murein units (uncrosslinked, middle of chain) [periplasm] + Undecaprenyl-diphospho-N-acetylmuramoyl-(N-acetylglucosamine)-L-ala-D-glu-meso-2,6-diaminopimeloyl-D-ala-D-ala [cytosol] -> H+ [cytosol] + Three linked disacharide pentapeptide murein units (uncrosslinked, middle of chain) [periplasm] + Undecaprenyl diphosphate [cytosol]
   Genes: CLOINNGCF_020709275_03505 or CLOINNGCF_020709275_03775 or CLOINNGCF_020709275_17805 or CLOINNGCF_020709275_18520 or (CLOINNGCF_020709275_03505 and CLOINNGCF_020709275_18520) or (CLOINNGCF_020709275_03775 and CLOINNGCF_020709275_17805) or (CLOINNGCF_020709275_17805 and CLOINNGCF_020709275_18520)
   MetaNetX MNXR143250

10. Murein crosslinking transpeptidase 1A:(A2pm->D-ala) (periplasm)
   Three linked disacharide pentapeptide murein units (uncrosslinked, middle of chain) -> 2 D-Alanine + Three disacharide linked murein units (pentapeptide crosslinked tetrapeptide (A2pm->D-ala) tetrapeptide corsslinked tetrapeptide (A2pm->D-ala)) (middle of chain)  (periplasm)
   Genes: CLOINNGCF_020709275_03775 or CLOINNGCF_020709275_18520
   MetaNetX MNXR143205

11. Murein D,D-carboxypeptidase (murein5px4px4p) (periplasm), EC 3.4.16.4
   H2O + Three disacharide linked murein units (pentapeptide crosslinked tetrapeptide (A2pm->D-ala) tetrapeptide corsslinked tetrapeptide (A2pm->D-ala)) (middle of chain) -> D-Alanine + Three disacharide linked murein units (tetrapeptide crosslinked tetrapeptide (A2pm->D-ala) & tetrapeptide corsslinked tetrapeptide (A2pm->D-ala)) (middle of chain)  (periplasm)
   Genes: CLOINNGCF_020709275_04985
   MetaNetX MNXR143207

Genes: CLOINNGCF_020709275_03775, CLOINNGCF_020709275_18520, CLOINNGCF_020709275_04985, CLOINNGCF_020709275_03505, CLOINNGCF_020709275_11455, CLOINNGCF_020709275_17805